One subsystem of SRR9275386.asm1 (Gibbons-Lab/2021_microbiome_course_data), a genome-scale metabolic model of an organism or community that the file does not name: 9 reactions and 1 gene.
The model file names no subsystems; reactions are grouped by the subsystem or pathway that their identifiers have in BiGG, VMH, KEGG or MetaCyc, so a group may be only a fragment of its pathway.

reaction | equation | compartment | EC | gene rule | PMID
Toluene monooxygenase  pWW0 | H+ + NADH + O2 + P-methyltoluene → 4-methylbenzyl alcohol + H2O + NAD+ | cytosol | 1.14.13.- | - | -
Benzyl alcohol dehydrogenase | 4-methylbenzyl alcohol + NAD+ → P-methylbenzaldehyde + H+ + NADH | cytosol | 1.1.1.21, 1.1.1.90 | - | -
Benzaldehyde dehydrogenase | P-methylbenzaldehyde + H2O + NAD+ → 2 H+ + NADH + P-toluate | cytosol | 1.2.1.28, 1.2.1.3, 1.2.1.7 | - | -
Benzoate 1 2 dioxygenase | H+ + NADH + O2 + P-toluate → Cis-1,2-Dihydroxy-4-methylcyclohexa-3,5-diene-1-carboxylate + NAD+ | cytosol | 1.14.12.-, 1.14.12.10 | - | -
1 2 dihydrodihydroxybenzoate dehydrogenase | Cis-1,2-Dihydroxy-4-methylcyclohexa-3,5-diene-1-carboxylate + NAD+ → 4-Methylcatechol + CO2 + NADH | cytosol | 1.3.1.67 | - | -
Catechol 2 3 dioxygenase | 4-Methylcatechol + O2 → H+ + 2-Hydroxy-5-methyl-cis,cis-muconic semialdehyde | cytosol | 1.13.11.2 | - | -
2 hydroxymuconic semi aldehyde  p xylene | H2O + 2-Hydroxy-5-methyl-cis,cis-muconic semialdehyde → 2-Hydroxy-cis-hex-2,4-dienoate + Formate + H+ | cytosol | 3.7.1.9 | - | -
2 oxopent 4 enoate hydratase p xylene | 2-Hydroxy-cis-hex-2,4-dienoate + H2O → 4-Hydroxy-2-oxohexanoic acid | cytosol | 4.2.1.132, 4.2.1.80 | - | -
4-hydroxy-2-oxopentanoate aldolase(p-xylene) | 4-Hydroxy-2-oxohexanoic acid → Propanal + Pyruvate | cytosol | 4.1.2.n4, 4.1.3.39, 4.1.3.43 | k141_210_52 | -

Subsystem: Aromatic Compounds Degradation, Toluene Pathway